Results_151015_negative_control_0.25_iMM904_NADcorrected_1127_FTHFLm (tlawrence3/Tasmanian-Devil): Transport, extracellular
Organism: Saccharomyces cerevisiae S288C
88 reactions and 49 genes.
The model file names no subsystems; reactions are grouped by the subsystem or pathway that their identifiers have in BiGG, VMH, KEGG or MetaCyc, so a group may be only a fragment of its pathway.

1. 2 hydroxybutyrate cotransport with proton (R_2HBt2)
   2_Hydroxybutyrate [extracellular space] + H [extracellular space] ⇌ 2_Hydroxybutyrate [cytosol] + H [cytosol]

2. 2 methylbutyl transport  extracellular (R_2MBACt)
   2 methylbutyl acetate [cytosol] → 2 methylbutyl acetate [extracellular space]

3. 2 Methylbutanal transport  extracellular (R_2MBALDt)
   2_methylbutyraldehyde [cytosol] ⇌ 2_methylbutyraldehyde [extracellular space]

4. 2 methyl 1 butanol transport  extracellular (R_2MBTOHt)
   2 methyl 1 butanol [cytosol] ⇌ 2 methyl 1 butanol [extracellular space]

5. 2 methylpropanal transport  extracellular (R_2MPPALt)
   2_methylpropanal [cytosol] ⇌ 2_methylpropanal [extracellular space]

6. 2 phenylethanol reversible transport (R_2PHETOHt)
   2_phenylethanol [extracellular space] ⇌ 2_phenylethanol [cytosol]

7. 2 Isopropylmalate transport  diffusion (R_3C3HMPt)
   3 Carboxy 3 hydroxy 4 methylpentanoate [cytosol] ⇌ 3 Carboxy 3 hydroxy 4 methylpentanoate [extracellular space]

8. 3 methylbutanal transport  extracellular (R_3MBALDt)
   3_Methylbutanal [cytosol] ⇌ 3_Methylbutanal [extracellular space]

9. 3mop reversible trasport (R_3MOPt)
   S 3 Methyl 2 oxopentanoate [extracellular space] ⇌ S 3 Methyl 2 oxopentanoate [cytosol]

10. L arabinitol transport via passive diffusion (R_ABTt)
   L_Arabinitol [extracellular space] ⇌ L_Arabinitol [cytosol]

11. 4 aminobutyrate reversible transport in via proton symport (R_ABUTt2r)
   4_Aminobutanoate [extracellular space] + H [extracellular space] ⇌ 4_Aminobutanoate [cytosol] + H [cytosol]
   Genes: PUT4 [YOR348C] or UGA4 [YDL210W]

12. Acetaldehyde reversible transport (R_ACALDt)
   Acetaldehyde [extracellular space] ⇌ Acetaldehyde [cytosol]

13. Acetic ester transport  extracellular (R_ACESt)
   Acetic_ester [cytosol] → Acetic_ester [extracellular space]

14. Adenine transport in via proton symport (R_ADEt2)
   Adenine [extracellular space] + H [extracellular space] → Adenine [cytosol] + H [cytosol]
   Genes: FCY2 [YER056C] or FCY21 [YER060W] or FCY22 [YER060W-A] or TPN1 [YGL186C]

15. L alanine reversible transport via proton symport (R_ALAt2r)
   L_Alanine [extracellular space] + H [extracellular space] ⇌ L_Alanine [cytosol] + H [cytosol]
   Genes: GAP1 [YKR039W] or DIP5 [YPL265W] or AGP1 [YCL025C] or TAT2 [YOL020W] or PUT4 [YOR348C]

16. Allantoate irreversible uniport (R_ALLTTti)
   Allantoate [extracellular space] → Allantoate [cytosol]
   Genes: DAL5 [YJR152W]

17. S adenosyl L methionine transport in via proton symport (R_AMETt2)
   S Adenosyl L methionine [extracellular space] + H [extracellular space] → S Adenosyl L methionine [cytosol] + H [cytosol]
   Genes: SAM3 [YPL274W]

18. L arabinoase extracellular transport (R_ARAB_Lt)
   L_Arabinose [extracellular space] ⇌ L_Arabinose [cytosol]

19. L arganine reversible transport via proton symport (R_ARGt2r)
   L_Arginine [extracellular space] + H [extracellular space] ⇌ L_Arginine [cytosol] + H [cytosol]
   Genes: GAP1 [YKR039W] or CAN1 [YEL063C] or ALP1 [YNL270C]

20. Choline transport via proton symport (R_CHLt2)
   Choline [extracellular space] + H [extracellular space] → Choline [cytosol] + H [cytosol]
   Genes: HNM1 [YGL077C]

21. Citrate reversible transport via symport (R_CITt2r)
   Citrate [extracellular space] + H [extracellular space] ⇌ Citrate [cytosol] + H [cytosol]

22. CO2 transporter via diffusion (R_CO2t)
   CO2 [extracellular space] ⇌ CO2 [cytosol]

23. L cysteine reversible transport via proton symport (R_CYSt2r)
   L_Cysteine [extracellular space] + H [extracellular space] ⇌ L_Cysteine [cytosol] + H [cytosol]
   Genes: GAP1 [YKR039W] or GNP1 [YDR508C] or BAP2 [YBR068C] or BAP3 [YDR046C] or TAT1 [YBR069C] or TAT2 [YOL020W]

24. Deoxyadenosine transport in via proton symport (R_DADNt2)
   Deoxyadenosine [extracellular space] + H [extracellular space] → Deoxyadenosine [cytosol] + H [cytosol]

25. Deoxycytidine transport in via proton symport (R_DCYTt2)
   Deoxycytidine [extracellular space] + H [extracellular space] → Deoxycytidine [cytosol] + H [cytosol]

26. Deoxyguanosine transport in via proton symport (R_DGSNt2)
   Deoxyguanosine [extracellular space] + H [extracellular space] → Deoxyguanosine [cytosol] + H [cytosol]

27. Deoxyinosine transport in via proton symport (R_DINSt2)
   Deoxyinosine [extracellular space] + H [extracellular space] → Deoxyinosine [cytosol] + H [cytosol]

28. DTTP reversible uniport (R_DTTPt)
   dTTP [extracellular space] ⇌ dTTP [cytosol]

29. Deoxyuridine transport in via proton symport (R_DURIt2)
   Deoxyuridine [extracellular space] + H [extracellular space] → Deoxyuridine [cytosol] + H [cytosol]

30. Ergosterol reversible transport (R_ERGSTt)
   Ergosterol [extracellular space] ⇌ Ergosterol [cytosol]
   Genes: PDR11 [YIL013C] or AUS1 [YOR011W]

31. Ethanolamine transport via diffusion  extracellular (R_ETHAt)
   Ethanolamine [extracellular space] ⇌ Ethanolamine [cytosol]

32. Ethanol reversible transport (R_ETOHt)
   Ethanol [extracellular space] ⇌ Ethanol [cytosol]

33. Formate transport via diffusion (R_FORt)
   Formate [extracellular space] ⇌ Formate [cytosol]

34. D fructose transport in via proton symport (R_FRUt2)
   D_Fructose [extracellular space] + H [extracellular space] → D_Fructose [cytosol] + H [cytosol]
   Genes: HXT1 [YHR094C] or HXT10 [YFL011W] or HXT11 [YOL156W] or HXT13 [YEL069C] or HXT15 [YDL245C] or HXT16 [YJR158W] or HXT17 [YNR072W] or HXT2 [YMR011W] or HXT3 [YDR345C] or HXT4 [YHR092C] or HXT5 [YHR096C] or HXT6 [YDR343C] or HXT7 [YDR342C] or HXT8 [YJL214W] or HXT9 [YJL219W]

35. Glycero 3 phosphocholine transport  extracellular to cytosol (R_G3PCt)
   sn Glycero 3 phosphocholine [extracellular space] ⇌ sn Glycero 3 phosphocholine [cytosol]
   Genes: GIT1 [YCR098C]

36. D glucosamine 6 phosphate reversible uniport (R_GAM6Pt)
   D Glucosamine 6 phosphate [extracellular space] ⇌ D Glucosamine 6 phosphate [cytosol]

37. Glycoaldehydye reversible transport (R_GCALDt)
   Glycolaldehyde [extracellular space] ⇌ Glycolaldehyde [cytosol]

38. Glucose transport  uniport (R_GLCt1)
   D_Glucose [extracellular space] → D_Glucose [cytosol]
   Genes: HXT4 [YHR092C] or GAL2 [YLR081W] or HXT11 [YOL156W] or STL1 [YDR536W] or HXT1 [YHR094C] or HXT13 [YEL069C] or HXT15 [YDL245C] or HXT16 [YJR158W] or HXT10 [YFL011W] or HXT17 [YNR072W] or HXT2 [YMR011W] or HXT3 [YDR345C] or HXT5 [YHR096C] or HXT6 [YDR343C] or HXT7 [YDR342C] or HXT8 [YJL214W] or HXT9 [YJL219W]

39. L glutamine reversible transport via proton symport (R_GLNt2r)
   L_Glutamine [extracellular space] + H [extracellular space] ⇌ L_Glutamine [cytosol] + H [cytosol]
   Genes: GAP1 [YKR039W] or AGP1 [YCL025C] or GNP1 [YDR508C] or DIP5 [YPL265W]

40. Glyoxylate transport (R_GLXt)
   Glyoxylate [cytosol] ⇌ Glyoxylate [extracellular space]

41. Glycerol transport via channel (R_GLYCt)
   Glycerol [cytosol] ⇌ Glycerol [extracellular space]
   Genes: FPS1 [YLL043W]

42. Glycine reversible transport via proton symport (R_GLYt2r)
   Glycine [extracellular space] + H [extracellular space] ⇌ Glycine [cytosol] + H [cytosol]
   Genes: GAP1 [YKR039W] or TAT2 [YOL020W] or DIP5 [YPL265W] or PUT4 [YOR348C]

43. Guanosine transport in via proton symport (R_GSNt2)
   Guanosine [extracellular space] + H [extracellular space] → Guanosine [cytosol] + H [cytosol]

44. Oxidized glutathione irreversible uniport (R_GTHOXti)
   Oxidized_glutathione [extracellular space] → Oxidized_glutathione [cytosol]

45. Guanine reversible transport via proton symport (R_GUAt2r)
   Guanine [extracellular space] + H [extracellular space] ⇌ Guanine [cytosol] + H [cytosol]
   Genes: FCY2 [YER056C] or FCY21 [YER060W] or FCY22 [YER060W-A] or TPN1 [YGL186C]

46. Hexadecanoate  n C160  transport in via uniport (R_HDCAt)
   Hexadecanoate n C160 [extracellular space] → Hexadecanoate n C160 [cytosol]

47. Hexadecenoate  n C161  transport in via uniport (R_HDCEAt)
   Hexadecenoate n C161 [extracellular space] → Hexadecenoate n C161 [cytosol]

48. Hypoxanthine reversible transport via proton symport (R_HXANt2r)
   H [extracellular space] + Hypoxanthine [extracellular space] ⇌ H [cytosol] + Hypoxanthine [cytosol]

49. Isoamyl acetate transport  extracellular (R_IAMACt)
   isoamyl_acetate [cytosol] → isoamyl_acetate [extracellular space]

50. Isoamyl alcohol transport  extracellular (R_IAMOHt)
   Isoamyl_alcohol [cytosol] ⇌ Isoamyl_alcohol [extracellular space]

51. Isobutyl acetate transport  extracellular (R_IBUTACt)
   isobutyl_acetate [cytosol] → isobutyl_acetate [extracellular space]

52. Isobutyl alcohol transport  extracellular (R_IBUTOHt)
   isobutyl_alcohol [cytosol] ⇌ isobutyl_alcohol [extracellular space]

53. Tryptophol transport  extracellular (R_IND3ETHt)
   Indole 3 ethanol [cytosol] ⇌ Indole 3 ethanol [extracellular space]

54. L lysine reversible transport via proton symport (R_LYSt2r)
   H [extracellular space] + L_Lysine [extracellular space] ⇌ H [cytosol] + L_Lysine [cytosol]
   Genes: LYP1 [YNL268W] or GAP1 [YKR039W]

55. D mannose transport in via proton symport (R_MANt2)
   H [extracellular space] + D_Mannose [extracellular space] → H [cytosol] + D_Mannose [cytosol]
   Genes: HXT1 [YHR094C] or HXT10 [YFL011W] or HXT11 [YOL156W] or HXT13 [YEL069C] or HXT15 [YDL245C] or HXT16 [YJR158W] or HXT17 [YNR072W] or HXT2 [YMR011W] or HXT3 [YDR345C] or HXT4 [YHR092C] or HXT5 [YHR096C] or HXT6 [YDR343C] or HXT7 [YDR342C] or HXT8 [YJL214W] or HXT9 [YJL219W]

56. Melibiose transport in via symport (R_MELIBt2)
   H [extracellular space] + Melibiose [extracellular space] → H [cytosol] + Melibiose [cytosol]

57. L methionine reversible transport via proton symport (R_METt2r)
   H [extracellular space] + L_Methionine [extracellular space] ⇌ H [cytosol] + L_Methionine [cytosol]
   Genes: GAP1 [YKR039W] or AGP1 [YCL025C] or GNP1 [YDR508C] or BAP2 [YBR068C] or BAP3 [YDR046C] or MUP1 [YGR055W] or MUP3 [YHL036W]

58. NADP transporter (R_NADPt)
   NADP+ [cytosol] ⇌ NADP+ [extracellular space]

59. N N bisformyl dityrosine transport  extracellular (R_NFORTYRt)
   N N bisformyl dityrosine [cytosol] → N N bisformyl dityrosine [extracellular space]
   Genes: DTR1 [YBR180W]

60. Nmntp (R_NMNTP)
   H [extracellular space] + NMN [extracellular space] → H [cytosol] + NMN [cytosol]

61. O2 transport  diffusion (R_O2t)
   O2 [extracellular space] ⇌ O2 [cytosol]

62. Oxaloacetate transport (R_OAAt), EC 5.3.2.2
   Oxaloacetate [cytosol] ⇌ Oxaloacetate [extracellular space]

63. Octadecanoate  n C180  transport in via uniport (R_OCDCAt)
   octadecanoate n C180 [extracellular space] → octadecanoate n C180 [cytosol]

64. Octadecenoate  n C181  transport in via uniport (R_OCDCEAt)
   octadecenoate n C181 [extracellular space] → octadecenoate n C181 [cytosol]

65. Octadecynoate  n C182  transport in via uniport (R_OCDCYAt)
   octadecadienoate n C182 [extracellular space] → octadecadienoate n C182 [cytosol]

66. Orntithine reversible transport in via proton symport (R_ORNt2r)
   H [extracellular space] + Ornithine [extracellular space] ⇌ H [cytosol] + Ornithine [cytosol]
   Genes: GAP1 [YKR039W] or CAN1 [YEL063C]

67. Phenylacetaldehyde transport  extracellular (R_PACALDt)
   Phenylacetaldehyde [cytosol] ⇌ Phenylacetaldehyde [extracellular space]

68. PAP reversible uniport (R_PAPt)
   Adenosine 3 5 bisphosphate [extracellular space] ⇌ Adenosine 3 5 bisphosphate [cytosol]

69. Phenethyl acetate transport  extracellular (R_PHEACt)
   Phenethyl_acetate [cytosol] → Phenethyl_acetate [extracellular space]

70. L proline reversible transport via proton symport (R_PROt2r)
   H [extracellular space] + L_Proline [extracellular space] ⇌ H [cytosol] + L_Proline [cytosol]
   Genes: GAP1 [YKR039W] or PUT4 [YOR348C]

71. Putrescine transport in via proton antiport  irreversible (R_PTRCt3i)
   H [cytosol] + Putrescine [extracellular space] ⇌ H [extracellular space] + Putrescine [cytosol]
   Genes: TPO4 [YOR273C] or TPO1 [YLL028W]

72. Pyruvate exchange  diffusion (R_PYRt)
   Pyruvate [cytosol] → Pyruvate [extracellular space]

73. Ribose transport in via proton symporter (R_RIBt2)
   H [extracellular space] + D_Ribose [extracellular space] → H [cytosol] + D_Ribose [cytosol]

74. D sorbitol transport via passive diffusion (R_SBT_Dt)
   D_Sorbitol [extracellular space] ⇌ D_Sorbitol [cytosol]

75. L sorbitol transport via passive diffusion (R_SBT_Lt)
   L_Sorbitol [extracellular space] ⇌ L_Sorbitol [cytosol]

76. Sulfate irreversible uniport (R_SO4ti)
   Sulfate [extracellular space] → Sulfate [cytosol]
   Genes: SUL1 [YBR294W] or SUL2 [YLR092W] or VSB1 [YGR125W]

77. Spermidine transport in via proton antiport (R_SPMDt3i)
   H [cytosol] + Spermidine [extracellular space] ⇌ H [extracellular space] + Spermidine [cytosol]
   Genes: TPO4 [YOR273C] or TPO1 [YLL028W]

78. L sorbose reversible transport (R_SRB_Lt)
   L_Sorbose [extracellular space] ⇌ L_Sorbose [cytosol]

79. Succinate transport via proton symport (R_SUCCt2r)
   H [extracellular space] + Succinate [extracellular space] ⇌ H [cytosol] + Succinate [cytosol]

80. Thymine reversible transport via proton antiport (R_THYMt3r)
   H [extracellular space] + Thymine [cytosol] ⇌ H [cytosol] + Thymine [extracellular space]

81. Trehalose transport in via proton symporter (R_TREt2)
   H [extracellular space] + Trehalose [extracellular space] → H [cytosol] + Trehalose [cytosol]

82. Fatty acid transport (R_TTDCAtr)
   tetradecanoate n C140 [extracellular space] ⇌ tetradecanoate n C140 [cytosol]

83. Xanthine reversible transport (R_XANt)
   Xanthine [extracellular space] ⇌ Xanthine [cytosol]

84. Xanthosine transport in via proton symport (R_XTSNt2)
   H [extracellular space] + Xanthosine [extracellular space] → H [cytosol] + Xanthosine [cytosol]

85. Xylitol transport via passive diffusion (R_XYLTt)
   Xylitol [extracellular space] ⇌ Xylitol [cytosol]

86. D xylose reversible transport (R_XYLt)
   D_Xylose [extracellular space] ⇌ D_Xylose [cytosol]

87. Alpha ketoglutaratemalate transporter (R_AKGMAL)
   2_Oxoglutarate [cytosol] + L_Malate [extracellular space] ⇌ 2_Oxoglutarate [extracellular space] + L_Malate [cytosol]

88. 2 oxoglutarate reversible transport via symport (R_AKGt2r)
   2_Oxoglutarate [extracellular space] + H [extracellular space] ⇌ 2_Oxoglutarate [cytosol] + H [cytosol]